Anaplerotic Reactions in an organism or community that the file does not name
Subsystem of E. coli iJR904 (bioasp/meneco-pp), a genome-scale metabolic model of an organism or community that the file does not name. It holds 7 reactions.
The model file names no subsystems; reactions are grouped by the subsystem or pathway that their identifiers have in BiGG, VMH, KEGG or MetaCyc, so a group may be only a fragment of its pathway.

1. Isocitrate lyase (ICL), EC 4.1.3.1
   Isocitrate => Succinate + Glyoxylate  (cytosol)

2. Malate synthase (MALS), EC 2.3.3.9
   Acetyl-CoA + Glyoxylate + H2O => H+ + mal-L + CoA  (cytosol)

3. Malic enzyme (NAD) (ME1), EC 1.1.1.38, 1.1.1.39
   mal-L + NAD+ => Pyruvate + CO2 + NADH  (cytosol)

4. Malic enzyme (NADP) (ME2), EC 1.1.1.40
   mal-L + NADP+ => Pyruvate + CO2 + NADPH  (cytosol)

5. Inorganic triphosphatase (PPA2), EC 3.6.1.25
   H2O + Inorganic triphosphate => H+ + Diphosphate + Phosphate  (cytosol)

6. Phosphoenolpyruvate carboxylase (PPC), EC 4.1.1.31
   CO2 + H2O + Phosphoenolpyruvate => H+ + Phosphate + Oxaloacetate  (cytosol)

7. Phosphoenolpyruvate carboxykinase (PPCK), EC 4.1.1.49
   ATP C10H12N5O13P3 + Oxaloacetate => CO2 + ADP C10H12N5O10P2 + Phosphoenolpyruvate  (cytosol)